Organism: Rattus norvegicus
Category: Metabolic

## Summary
A triglyceride (TG, triacylglycerol, TAG, or triacylglyceride) is an ester derived from glycerol and three fatty acids. Triglycerides are the main constituents of body fat in humans and other animals, as well as vegetable fat. They are also present in the blood to enable the bidirectional transference of adipose fat and blood glucose from the liver, and are a major component of human skin oils (Wikipedia). De novo biosynthesis of triglycerides is also known as the phosphatidic acid pathway, and it is mainly associated with the liver and adipose tissue. All membrane-localized enzymes are coloured dark green in the image. First, dihydroxyacetone phosphate (or glycerone phosphate) from glycolysis is used by the cytosolic enzyme glycerol-3-phosphate dehydrogenase [NAD(+)] to synthesize sn-glycerol 3-phosphate. Second, the mitochondrial outer membrane enzyme glycerol-3-phosphate acyltransferase esterifies an acyl-group to the sn-1 position of sn-glycerol 3-phosphate to form 1-acyl-sn-glycerol 3-phosphate (lysophosphatidic acid or LPA). The next three steps are localized to the endoplasmic reticulum membrane. The enzyme 1-acyl-sn-glycerol-3-phosphate acyltransferase converts LPA into phosphatidic acid (1,2-diacyl-sn-glycerol 3-phosphate) by esterifying an acyl-group to the sn-2 position of the glycerol backbone. Next, magnesium-dependent phosphatidate phosphatase catalyzes the conversion of phosphatidic acid into diacylglycerol. Last, the enzyme diacylglycerol O-acyltransferase synthesizes triacylglycerol from diacylglycerol and a fatty acyl-CoA.

## Reactions and transport
1. NADH + Dihydroxyacetone phosphate + Hydrogen Ion => NAD + Glycerol 3-phosphate; enzyme: Glycerol-3-phosphate dehydrogenase [NAD(+)], cytoplasmic (Gpd1l)
2. Glycerol 3-phosphate + cis-Vaccenoyl-CoA => Coenzyme A + LPA(18:1(11Z)/0:0); enzyme: Glycerol-3-phosphate acyltransferase 2, mitochondrial (Gpat2)
3. Transport: LPA(18:1(11Z)/0:0) [Mitochondrial Outer Membrane] => LPA(18:1(11Z)/0:0) [Endoplasmic Reticulum Membrane]
4. Stearidonoyl-CoA + LPA(18:1(11Z)/0:0) => Coenzyme A + PA(18:1(11Z)/18:4(6Z,9Z,12Z,15Z)); enzyme: 1-acylglycerol-3-phosphate O-acyltransferase 1
5. Water + PA(18:1(11Z)/18:4(6Z,9Z,12Z,15Z)) => DG(18:1(11Z)/18:4(6Z,9Z,12Z,15Z)/0:0) + Phosphate; enzyme: Lipin 2
6. DG(18:1(11Z)/18:4(6Z,9Z,12Z,15Z)/0:0) + Meadoyl-CoA => Coenzyme A + TG(18:1(11Z)/18:4(6Z,9Z,12Z,15Z)/20:3(5Z,8Z,11Z)); enzyme: Diacylglycerol O-acyltransferase (Dgat1)

## Linked pathways
Glycolysis via Dihydroxyacetone phosphate

## Proteins
Glycerol-3-phosphate dehydrogenase [NAD(+)] (Gpd1l, D3ZAP9); Glycerol-3-phosphate acyltransferase 2, mitochondrial (Gpat2, D3ZI76); 1-acylglycerol-3-phosphate O-acyltransferase 1; Lipin 2; Diacylglycerol O-acyltransferase 1 (Dgat1, Q9ERM3)

## Metabolites
Coenzyme A; DG(18:1(11Z)/18:4(6Z,9Z,12Z,15Z)/0:0); Dihydroxyacetone phosphate; Glycerol 3-phosphate; Hydrogen Ion; LPA(18:1(11Z)/0:0); Meadoyl-CoA; NAD; NADH; PA(18:1(11Z)/18:4(6Z,9Z,12Z,15Z)); Phosphate; Stearidonoyl-CoA; TG(18:1(11Z)/18:4(6Z,9Z,12Z,15Z)/20:3(5Z,8Z,11Z)); Water; cis-Vaccenoyl-CoA

Pathway: De Novo Triacylglycerol Biosynthesis TG(18:1(11Z)/18:4(6Z,9Z,12Z,15Z)/20:3(5Z,8Z,11Z)) (SMP0090227, PW091247)